1506471.0 (lanl/friendlyNets): Nicotinate and nicotinamide metabolism
Organism: Dakarella massiliensis
10 reactions and 10 genes.
The model file names no subsystems; reactions are grouped by the subsystem or pathway that their identifiers have in BiGG, VMH, KEGG or MetaCyc, so a group may be only a fragment of its pathway.

1. Nicotinamide ribonucleotide phosphohydrolase, EC 3.1.3.5
   Nicotinamide ribonucleotide + H2O -> N-Ribosylnicotinamide + Phosphate  (cytosol)
   Genes: WP_022442715.1 or WP_022443123.1

2. Nicotinamide-D-ribonucleotide amidohydrolase, EC 3.5.1.42
   H2O + Nicotinamide ribonucleotide <-> NH3 + Nicotinate ribonucleotide  (cytosol)
   Genes: WP_022444317.1

3. Nicotinate D-ribonucleotide phosphohydrolase, EC 3.1.3.5
   Nicotinate ribonucleotide + H2O -> Nicotinate D-ribonucleoside + Phosphate  (cytosol)
   Genes: WP_022444532.1 or WP_082164546.1 or WP_022443123.1 or WP_022442715.1

4. ATP:nicotinamide-nucleotide adenylyltransferase, EC 2.7.7.1, 2.7.7.18
   ATP + Nicotinate ribonucleotide <-> Deamido-NAD + PPi  (cytosol)
   Genes: WP_022443217.1

5. deamido-NAD+:ammonia ligase (AMP-forming), EC 6.3.1.5, 6.3.5.1
   ATP + NH3 + Deamido-NAD -> NAD + PPi + AMP + 2 H+  (cytosol)
   Genes: WP_022442897.1

6. Nicotinate D-ribonucleotide:diphosphate phosphoribosyltransferase, EC 2.4.2.11
   PPi + Nicotinate ribonucleotide <-> PRPP + Niacin  (cytosol)
   Genes: WP_022444193.1

7. nicotinic acid mononucleotide pyrophosphorylase, EC 2.4.2.11, 6.3.4.21
   H2O + ATP + PRPP + Niacin -> ADP + Phosphate + PPi + H+ + Nicotinate ribonucleotide  (cytosol)
   Genes: WP_022444193.1

8. Nicotinamide amidohydrolase, EC 3.5.1.19, 3.5.1.4
   Nicotinamide + H2O -> Niacin + NH3  (cytosol)
   Genes: WP_022443102.1

9. ATP:nicotinamide-nucleotide adenylyltransferase, EC 2.7.7.1, 2.7.7.18
   ATP + Nicotinamide ribonucleotide -> NAD + PPi  (cytosol)
   Genes: WP_022443217.1

10. ATP:NAD+ 2'-phosphotransferase, EC 2.7.1.23
   ATP + NAD -> NADP + ADP + H+  (cytosol)
   Genes: WP_022443179.1

Genes: WP_022444532.1, WP_082164546.1, WP_022443123.1, WP_022442715.1, WP_022444317.1, WP_022443102.1, WP_022443217.1, WP_022444193.1, WP_022443179.1, WP_022442897.1